# Cardiolipin Biosynthesis CL(14:1(9Z)/15:0/16:0/18:1(9Z)) (SMP0097121, PW098144)

Organism: Drosophila melanogaster
Category: Metabolite Pathway / Metabolic

## Summary
Cardiolipin (CL) is an important component of the inner mitochondrial membrane where it constitutes about 20% of the total lipid composition. It is essential for the optimal function of numerous enzymes that are involved in mitochondrial energy metabolism (Wikipedia). Cardiolipin biosynthesis occurs mainly in the mitochondria, but there also exists an alternative synthesis route for CDP-diacylglycerol that takes place in the endoplasmic reticulum. This second route may supplement this pathway. All membrane-localized enzymes are coloured dark green in the image. First, dihydroxyacetone phosphate (or glycerone phosphate) from glycolysis is used by the cytosolic enzyme glycerol-3-phosphate dehydrogenase [NAD(+)] to synthesize sn-glycerol 3-phosphate. Second, the mitochondrial outer membrane enzyme glycerol-3-phosphate acyltransferase esterifies an acyl-group to the sn-1 position of sn-glycerol 3-phosphate to form 1-acyl-sn-glycerol 3-phosphate (lysophosphatidic acid or LPA). Third, the enzyme 1-acyl-sn-glycerol-3-phosphate acyltransferase converts LPA into phosphatidic acid (PA or 1,2-diacyl-sn-glycerol 3-phosphate) by esterifying an acyl-group to the sn-2 position of the glycerol backbone. PA is then transferred to the inner mitochondrial membrane to continue cardiolipin synthesis. Fourth, magnesium-dependent phosphatidate cytidylyltransferase catalyzes the conversion of PA into CDP-diacylglycerol. Fifth, CDP-diacylglycerol--glycerol-3-phosphate 3-phosphatidyltransferase synthesizes phosphatidylglycerophosphate (PGP). Sixth, phosphatidylglycerophosphatase and protein-tyrosine phosphatase dephosphorylates PGP to form phosphatidylglycerol (PG). Last, cardiolipin synthase catalyzes the synthesis of cardiolipin by transferring a phosphatidyl group from a second CDP-diacylglycerol to PG. It requires a divalent metal cation cofactor.

## Proteins
Phosphatidate cytidylyltransferase (CdsA-RA, B6IDT4); BcDNA.GH07066 (mino, Q9Y137); 1-acyl-sn-glycerol-3-phosphate acyltransferase (Agpat1, Q9VYJ4); Glycerol-3-phosphate dehydrogenase [NAD(+)], cytoplasmic (Gpdh, Q9VML0); CDP-diacylglycerol--glycerol-3-phosphate 3-phosphatidyltransferase (PL D, Q9VE36); Phosphatidylglycerophosphatase and protein-tyrosine phosphatase 1 (PTPMT1, Q9VCI6); Probable cardiolipin synthase (CMP-forming) (CLS, Q9VBN4)

## Metabolites
CDP-DG(14:1(9Z)/15:0); CDP-DG(16:0/18:1(9Z)); CL(14:1(9Z)/15:0/16:0/18:1(9Z)); Coenzyme A; Cytidine monophosphate; Cytidine triphosphate; Dihydroxyacetone phosphate; Glycerol 3-phosphate; Hydrogen Ion; LPA(14:1(9Z)/0:0); Myristoleoyl-CoA; NAD; NADH; PA(14:1(9Z)/15:0); PG(14:1(9Z)/15:0); PGP(14:1(9Z)/15:0); Pentadecanoyl-CoA; Phosphate; Pyrophosphate; Water

## Reactions
1. NADH + Dihydroxyacetone phosphate + Hydrogen Ion => NAD + Glycerol 3-phosphate; enzyme: Glycerol-3-phosphate dehydrogenase [NAD(+)], cytoplasmic (Gpdh)
2. Myristoleoyl-CoA + Glycerol 3-phosphate => Coenzyme A + LPA(14:1(9Z)/0:0); enzyme: BcDNA.GH07066 (mino)
3. Pentadecanoyl-CoA + LPA(14:1(9Z)/0:0) => Coenzyme A + PA(14:1(9Z)/15:0); enzyme: 1-acyl-sn-glycerol-3-phosphate acyltransferase (Agpat1)
4. Transport: PA(14:1(9Z)/15:0) [Mitochondrial Outer Membrane] => PA(14:1(9Z)/15:0) [Mitochondrial Inner Membrane]
5. Cytidine triphosphate + PA(14:1(9Z)/15:0) => CDP-DG(14:1(9Z)/15:0) + Pyrophosphate; enzyme: Phosphatidate cytidylyltransferase (CdsA-RA); EC 2.7.7.41
6. CDP-DG(14:1(9Z)/15:0) + Glycerol 3-phosphate => Cytidine monophosphate + PGP(14:1(9Z)/15:0); enzyme: CDP-diacylglycerol--glycerol-3-phosphate 3-phosphatidyltransferase (PL D); EC 2.7.8.5
7. Water + PGP(14:1(9Z)/15:0) => PG(14:1(9Z)/15:0) + Phosphate; enzyme: Phosphatidylglycerophosphatase and protein-tyrosine phosphatase 1 (PTPMT1)
8. CDP-DG(16:0/18:1(9Z)) + PG(14:1(9Z)/15:0) => Cytidine monophosphate + CL(14:1(9Z)/15:0/16:0/18:1(9Z)); enzyme: Probable cardiolipin synthase (CMP-forming) (CLS)

## Linked pathways
Glycolysis via Dihydroxyacetone phosphate

## References
PMID 21676256, PMID 22409430, PMID 21985965, PMID 10731132, PMID 12537568, PMID 12537572